AGORA 1.03 Bacteroides plebeius M12, DSM 17135: Ubiquinone and other terpenoid-quinone biosynthesis
Organism: Bacteroides plebeius M12, DSM 17135
9 reactions and 7 genes.

reaction | equation | compartment | EC | gene rule | PMID
AMMQT8r: S-adenosylmethione:2-demthylmenaquinone methyltransferase (menaquinone 8) | 2-Demethylmenaquinone 8 + S-Adenosyl-L-methionine <-> S-Adenosyl-L-homocysteine + H+ + Menaquinone 8 | cytosol | - | 484018.6.peg.2373 | -
PHYQS: 2-heptaprenyl-1,4-naphthoquinone methyltransferase (EC 2.1.1.163) | S-Adenosyl-L-methionine + Demethylphylloquinone <-> S-Adenosyl-L-homocysteine + H+ + phylloquinone | cytosol | - | 484018.6.peg.2373 or 484018.6.peg.2373 | -
ICHORS: isochorismate synthase | chorismate <-> Isochorismate | cytosol | 5.4.4.2 | 484018.6.peg.1925 or 484018.6.peg.1925 | -
SEPHCHS: 2-succinyl-5-enolpyruvyl-6-hydroxy-3-cyclohexene-1-carboxylic-acid synthase | 2-Oxoglutarate + H+ + Isochorismate -> 2-Succinyl-5-enolpyruvyl-6-hydroxy-3-cyclohexene-1-carboxylate + CO2 | cytosol | - | 484018.6.peg.1924 | -
SUCBZS: O-succinylbenzoate-CoA synthase | 2-Succinyl-6-hydroxy-2,4-cyclohexadiene-1-carboxylate -> H2O + o-Succinylbenzoate | cytosol | 4.2.1.113 | 484018.6.peg.1922 | -
SUCBZL: o-succinylbenzoate-CoA ligase | ATP + CoA + o-Succinylbenzoate -> AMP + Diphosphate + O-Succinylbenzoyl-CoA | cytosol | 6.2.1.26 | 484018.6.peg.1921 | -
NPHS: naphthoate synthase | O-Succinylbenzoyl-CoA -> CoA + 1,4-Dihydroxy-2-naphthoate | cytosol | 4.1.3.36 | 484018.6.peg.1923 | -
DHNAOPT: 1,4-dihydroxy-2-naphthoate octaprenyltransferase (EC 2.5.1.74) | 1,4-Dihydroxy-2-naphthoate + Phytyl diphosphate <-> CO2 + Demethylphylloquinone + H+ + Diphosphate | cytosol | - | 484018.6.peg.3417 | -
DHNAOT4: 1,4-dihydroxy-2-naphthoate octaprenyltransferase | 1,4-Dihydroxy-2-naphthoate + H+ + all-trans-Octaprenyl diphosphate -> 2-Demethylmenaquinol 8 + CO2 + Diphosphate | cytosol | 2.5.1.74 | 484018.6.peg.3417 | -